Aminoacyl-tRNA biosynthesis in an organism or community that the file does not name
Subsystem of allWorkspace (diCenzo-GC/Tn-Core), a genome-scale metabolic model of an organism or community that the file does not name. It holds 21 reactions and 22 genes.
The model file names no subsystems; reactions are grouped by the subsystem or pathway that their identifiers have in BiGG, VMH, KEGG or MetaCyc, so a group may be only a fragment of its pathway.

1. L-Alanyl-tRNA(Ala) synthetase (rxn06300), EC 6.1.1.7
   H+ + ATP + L-Alanine + tRNA(Ala) → PPi + AMP + L-Alanyl-tRNA  (cytosol)
   Genes: smc00475
   Note: PROTEIN_ASSOCIATION:Sc00475;PROTEIN_CLASS:6.1.1.7

2. L-Arginyl-tRNA(Arg) synthetase (rxn06432), EC 6.1.1.19
   H+ + ATP + L-Arginine + tRNA(Arg) → PPi + AMP + L-Arginyl-tRNA  (cytosol)
   Genes: smc02073
   Note: PROTEIN_ASSOCIATION:argS;PROTEIN_CLASS:6.1.1.19

3. L-Aspartyl-tRNA(Asn) synthetase (rxn06433), EC 6.1.1.23
   H+ + ATP + L-Aspartate + tRNA(Asp) → PPi + AMP + Asp-tRNA(Asn)  (cytosol)
   Genes: unknown gene
   Note: PROTEIN_ASSOCIATION:Unknown;PROTEIN_CLASS:6.1.1.23

4. L-Aspartyl-tRNA(Asn) amidotransferase (rxn11595), EC 6.3.5.6
   ATP + H2O + L-Asparagine + Asp-tRNA(Asn) → H+ + ADP + Phosphate + L-Glutamate + Asn-tRNA(Asn)  (cytosol)
   Genes: smc01350 and smc01352 and smc01353
   Note: PROTEIN_ASSOCIATION:(gatB and gatA and gatC);PROTEIN_CLASS:6.3.5.6

5. L-Glutamyl-tRNA(Gln) synthetase (rxn06436), EC 6.1.1.24
   H+ + ATP + L-Glutamate + tRNA(Gln) → PPi + AMP + Glu-tRNA(Gln)  (cytosol)
   Genes: unknown gene
   Note: PROTEIN_ASSOCIATION:Unknown;PROTEIN_CLASS:6.1.1.23

6. L-Glutamyl-tRNA(Gln) amidotransferase (rxn10534), EC 6.3.5.7
   ATP + H2O + L-Glutamine + Glu-tRNA(Gln) → H+ + ADP + Phosphate + L-Glutamate + Gln-tRNA(Gln)  (cytosol)
   Genes: smc01350 and smc01352 and smc01353
   Note: PROTEIN_ASSOCIATION:(gatB and gatA and gatC);PROTEIN_CLASS:6.3.5.7

7. L-Aspartyl-tRNA(Asp) synthetase (rxn06936), EC 6.1.1.12, 6.1.1.23
   H+ + ATP + L-Aspartate + tRNA(Asp) → PPi + AMP + L-Aspartyl-tRNA(Asp)  (cytosol)
   Genes: smc01756
   Note: PROTEIN_ASSOCIATION:aspS;PROTEIN_CLASS:6.1.1.12

8. L-Cysteinyl-tRNA(Cys) synthetase (rxn06435), EC 6.1.1.16
   H+ + ATP + L-Cysteine + tRNA(Cys) → PPi + AMP + L-Cysteinyl-tRNA(Cys)  (cytosol)
   Genes: smc02551
   Note: PROTEIN_ASSOCIATION:cysS;PROTEIN_CLASS:6.1.1.16

9. L-Glycyl-tRNA(Gly) synthetase (rxn06438), EC 6.1.1.14
   Glycine + H+ + ATP + tRNA(Gly) → PPi + AMP + Glycyl-tRNA(Gly)  (cytosol)
   Genes: smc00851 and smc00855
   Note: PROTEIN_ASSOCIATION:(GlyS and GlyQ);PROTEIN_CLASS:6.1.1.14

10. L-Isoleucyl:tRNA(Ile) synthetase (rxn06440), EC 6.1.1.5
   H+ + ATP + L-Isoleucine + tRNA(Ile) → PPi + AMP + L-Isoleucyl-tRNA(Ile)  (cytosol)
   Genes: smc00908
   Note: PROTEIN_ASSOCIATION:ileS;PROTEIN_CLASS:6.1.1.5

11. L-Leucyl-tRNA(Leu) synthetase (rxn06441), EC 6.1.1.4
   H+ + ATP + L-Leucine + tRNA(Leu) → PPi + AMP + L-Leucyl-tRNA  (cytosol)
   Genes: smc02804
   Note: PROTEIN_ASSOCIATION:leuS;PROTEIN_CLASS:6.1.1.4

12. L-Lysyl-tRNA(Lys) synthetase (rxn06442), EC 6.1.1.6
   H+ + ATP + L-Lysine + tRNA(Lys) → PPi + AMP + L-Lysyl-tRNA  (cytosol)
   Genes: smc03173
   Note: PROTEIN_ASSOCIATION:lysS;PROTEIN_CLASS:6.1.1.6

13. L-Methionyl-tRNA(Met) synthetase (rxn06443), EC 6.1.1.10
   H+ + ATP + L-Methionine + tRNA(Met) → PPi + AMP + L-Methionyl-tRNA  (cytosol)
   Genes: smc01192
   Note: PROTEIN_ASSOCIATION:metG;PROTEIN_CLASS:6.1.1.10

14. L-Phenylalanyl-tRNA(Phe) synthetase (rxn06444), EC 6.1.1.20
   H+ + ATP + L-Phenylalanine + tRNA(Phe) → PPi + AMP + L-Phenylalanyl-tRNA(Phe)  (cytosol)
   Genes: smc00365 and smc00366
   Note: PROTEIN_ASSOCIATION:(PheS and PheT);PROTEIN_CLASS:6.1.1.20

15. L-Prolyl-tRNA(Pro) synthetase (rxn06445), EC 6.1.1.15
   H+ + ATP + L-Proline + tRNA(Pro) → PPi + AMP + L-Prolyl-tRNA(Pro)  (cytosol)
   Genes: smc01934
   Note: PROTEIN_ASSOCIATION:proS;PROTEIN_CLASS:6.1.1.15

16. L-Seryl-tRNA(Ser) synthetase (rxn06446), EC 6.1.1.11
   H+ + ATP + L-Serine + tRNA(Ser) → PPi + AMP + L-Seryl-tRNA(Ser)  (cytosol)
   Genes: smc02064
   Note: PROTEIN_ASSOCIATION:serS;PROTEIN_CLASS:6.1.1.11

17. L-Threonyl-tRNA(Thr) synthetase (rxn06447), EC 6.1.1.3
   L-Threonine + H+ + ATP + tRNA(Thr) → PPi + AMP + L-Threonyl-tRNA(Thr)  (cytosol)
   Genes: smc01010
   Note: PROTEIN_ASSOCIATION:thrS;PROTEIN_CLASS:6.1.1.3

18. L-Tryptophanyl-tRNA(Trp) synthetase (rxn06448), EC 6.1.1.2
   H+ + ATP + L-Tryptophan + tRNA(Trp) → PPi + AMP + L-Tryptophanyl-tRNA(Trp)  (cytosol)
   Genes: smc01121
   Note: PROTEIN_ASSOCIATION:trpS;PROTEIN_CLASS:6.1.1.2

19. L-Tyrosyl-tRNA(Tyr) synthetase (rxn06280), EC 6.1.1.1
   H+ + ATP + L-Tyrosine + tRNA(Tyr) → PPi + AMP + L-Tyrosyl-tRNA(Tyr)  (cytosol)
   Genes: smc00526
   Note: PROTEIN_ASSOCIATION:tyrS;PROTEIN_CLASS:6.1.1.1

20. L-Valyl-tRNA(Val) synthetase (rxn06449), EC 6.1.1.9
   H+ + ATP + L-Valine + tRNA(Val) → PPi + AMP + L-Valyl-tRNA(Val)  (cytosol)
   Genes: smc02080
   Note: PROTEIN_ASSOCIATION:valS;PROTEIN_CLASS:6.1.1.9

21. L-Histidyl-tRNA(His) synthetase (rxn06439), EC 6.1.1.21
   H+ + ATP + L-Histidine + tRNA(His) → PPi + AMP + L-Histidyl-tRNA(His)  (cytosol)
   Genes: smc00919
   Note: PROTEIN_ASSOCIATION:hisS;PROTEIN_CLASS:6.1.1.21